One subsystem of AGORA2 Aeromonas hydrophila ML09 119, a genome-scale metabolic model of Aeromonas hydrophila ML09 119, version 2.01: 6 reactions and 11 genes.

1. GTP:alpha-D-glucose-1-phosphate guanylyltransferase
   D-Glucose 1-phosphate + GTP + H+ → GDP-glucose + Diphosphate  (cytosol)
   Genes: AHML_RS14835 or WP_016351249.1

2. ADP:glucose-1-phosphate adenylyltransferase
   ADP + D-Glucose 1-phosphate + H+ ⇌ ADP alpha-D-glucoside(2-) + phosphate  (cytosol)
   Genes: WP_011707442.1 or WP_016351911.1

3. Glucose-1-Phosphate Thymidylyltransferase, EC 2.7.7.24
   dTTP + D-Glucose 1-phosphate + H+ → dTDP-glucose(2-) + Diphosphate  (cytosol)
   Genes: WP_049814206.1 or AHML_RS15465
   MetaNetX MNXR69063

4. DTDPglucose 4, 6-Dehydratase, EC 4.2.1.46
   dTDP-glucose(2-) → dTDP-4-dehydro-6-deoxy-alpha-D-glucose(2-) + H2O  (cytosol)
   Genes: WP_016351370.1 or AHML_RS15520
   MetaNetX MNXR5009

5. UDP-4-amino-4-deoxy-L-arabinose--oxoglutarate aminotransferase
   L-glutamate + UDP-4-ketopentose ⇌ 2-Oxoglutarate + UDP-4-amino-4-deoxy-L-arabinose  (cytosol)
   Genes: WP_016350364.1

6. ATP:D-ribose-5-phosphate 1-phosphotransferase
   ATP + alpha-D-Ribose 5-phosphate ⇌ ADP + H+ + D-Ribose 1,5-bisphosphate  (cytosol)
   Genes: WP_016350445.1 or AHML_RS10005

Genes: AHML_RS14835, WP_016351249.1, WP_011707442.1, WP_016351911.1, WP_049814206.1, AHML_RS15465, WP_016350364.1, WP_016350445.1, AHML_RS10005, WP_016351370.1, AHML_RS15520

Subsystem: Nucleotide sugar metabolism